De Novo Triacylglycerol Biosynthesis TG(14:1(9Z)/18:1(11Z)/22:5(4Z,7Z,10Z,13Z,16Z)) (SMP0064485, PW065495)

Organism: Mus musculus
Category: Metabolic

Description
A triglyceride (TG, triacylglycerol, TAG, or triacylglyceride) is an ester derived from glycerol and three fatty acids. Triglycerides are the main constituents of body fat in humans and other animals, as well as vegetable fat. They are also present in the blood to enable the bidirectional transference of adipose fat and blood glucose from the liver, and are a major component of human skin oils (Wikipedia). De novo biosynthesis of triglycerides is also known as the phosphatidic acid pathway, and it is mainly associated with the liver and adipose tissue. All membrane-localized enzymes are coloured dark green in the image. First, dihydroxyacetone phosphate (or glycerone phosphate) from glycolysis is used by the cytosolic enzyme glycerol-3-phosphate dehydrogenase [NAD(+)] to synthesize sn-glycerol 3-phosphate. Second, the mitochondrial outer membrane enzyme glycerol-3-phosphate acyltransferase esterifies an acyl-group to the sn-1 position of sn-glycerol 3-phosphate to form 1-acyl-sn-glycerol 3-phosphate (lysophosphatidic acid or LPA). The next three steps are localized to the endoplasmic reticulum membrane. The enzyme 1-acyl-sn-glycerol-3-phosphate acyltransferase converts LPA into phosphatidic acid (1,2-diacyl-sn-glycerol 3-phosphate) by esterifying an acyl-group to the sn-2 position of the glycerol backbone. Next, magnesium-dependent phosphatidate phosphatase catalyzes the conversion of phosphatidic acid into diacylglycerol. Last, the enzyme diacylglycerol O-acyltransferase synthesizes triacylglycerol from diacylglycerol and a fatty acyl-CoA.

Reactions and transport
1. NADH + Dihydroxyacetone phosphate + Hydrogen Ion => NAD + Glycerol 3-phosphate; catalysed by Glycerol-3-phosphate dehydrogenase [NAD(+)], cytoplasmic (Gpd1)
2. Myristoleoyl-CoA + Glycerol 3-phosphate => Coenzyme A + LPA(14:1(9Z)/0:0); catalysed by Glycerol-3-phosphate acyltransferase 1, mitochondrial (Gpam)
3. Transport: LPA(14:1(9Z)/0:0) [Mitochondrial Outer Membrane] => LPA(14:1(9Z)/0:0) [Endoplasmic Reticulum Membrane]
4. LPA(14:1(9Z)/0:0) + cis-Vaccenoyl-CoA => Coenzyme A + PA(14:1(9Z)/18:1(11Z)); catalysed by 1-acyl-sn-glycerol-3-phosphate acyltransferase beta (Agpat2)
5. Water + PA(14:1(9Z)/18:1(11Z)) => DG(14:1(9Z)/18:1(11Z)/0:0) + Phosphate; catalysed by Phosphatidate phosphatase LPIN1 (Lpin1)
6. Osbondoyl-CoA + DG(14:1(9Z)/18:1(11Z)/0:0) => Coenzyme A + TG(14:1(9Z)/18:1(11Z)/22:5(4Z,7Z,10Z,13Z,16Z)); catalysed by Diacylglycerol O-acyltransferase 1 (Dgat1)

Linked pathways
Glycolysis via Dihydroxyacetone phosphate

Proteins
Diacylglycerol O-acyltransferase 1 (Dgat1, Q9Z2A7); Glycerol-3-phosphate acyltransferase 1, mitochondrial (Gpam, Q61586); Phosphatidate phosphatase LPIN1 (Lpin1, Q91ZP3); 1-acyl-sn-glycerol-3-phosphate acyltransferase beta (Agpat2, Q8K3K7); Glycerol-3-phosphate dehydrogenase [NAD(+)], cytoplasmic (Gpd1, P13707)

Metabolites
Coenzyme A; DG(14:1(9Z)/18:1(11Z)/0:0); Dihydroxyacetone phosphate; Glycerol 3-phosphate; Hydrogen Ion; LPA(14:1(9Z)/0:0); Myristoleoyl-CoA; NAD; NADH; Osbondoyl-CoA; PA(14:1(9Z)/18:1(11Z)); Phosphate; TG(14:1(9Z)/18:1(11Z)/22:5(4Z,7Z,10Z,13Z,16Z)); Water; cis-Vaccenoyl-CoA